N-Glycan biosynthesis in Arthrobacter chlorophenolicus (strain A6 / ATCC 700700 / DSM 12829 / JCM 12360)
Subsystem of Path2Models BMID000000141530, a genome-scale metabolic model of Arthrobacter chlorophenolicus (strain A6 / ATCC 700700 / DSM 12829 / JCM 12360). It holds 1 reaction and 1 gene.
The model assigns no subsystems; reactions are grouped by the KEGG pathway of their KEGG reaction, so a group may be only a fragment of its pathway. Arrows are two-way because the pipeline did not curate directions.

- H(+) + GDP-alpha-D-mannose + Dolichyl phosphate <=> Dolichyl phosphate D-mannose + GDP(2-) in the intracellular. GDPmannose:dolichyl-phosphate O-beta-D-mannosyltransferase (EC 2.4.1.83), encoded by Achl_1930. KEGG R01009.